AGORA2 Streptococcus pneumoniae EU NP04: Vitamin B6 metabolism
Organism: Streptococcus pneumoniae EU NP04
3 reactions and 4 genes.

1. 4-Hydroxy-L-threonine synthase, EC 4.2.3.1
   H2O + O-Phospho-4-hydroxy-L-threonine -> 4-Hydroxy-L-threonine + phosphate  (cytosol)
   Genes: CN48_RS12945

2. Erythrose 4-phosphate dehydrogenase, EC 1.2.1.72
   D-Erythrose 4-phosphate + H2O + NAD+ <-> 4-Phospho-D-erythronate + 2 H+ + NADH  (cytosol)
   Genes: 760880.3.1925.peg

3. Pyridoxine biosynthesis glutamine amidotransferase, EC 2.4.2.-
   Glyceraldehyde 3-phosphate + L-glutamine + D-ribulose 5-phosphate(2-) -> L-glutamate + 3 H2O + H+ + phosphate + Pyridoxal 5-phosphate  (cytosol)
   Genes: CN48_RS10465 or CN48_RS10470

Genes: CN48_RS12945, 760880.3.1925.peg, CN48_RS10465, CN48_RS10470